One subsystem of 2828363.26 (emmamglass/ProbioticsAndWomensHealth), a genome-scale metabolic model of Corynebacterium kroppenstedtii: 5 reactions and 8 genes.
The model file names no subsystems; reactions are grouped by the subsystem or pathway that their identifiers have in BiGG, VMH, KEGG or MetaCyc, so a group may be only a fragment of its pathway.
Gene identifiers with a prefix, such as ckp:ckrop_0539, appear to be sequence matches in KEGG and can belong to other species.

reaction | equation | compartment | EC | gene rule | PMID
ethylnitronate:oxygen 2-oxidoreductase (nitrite-forming) | Ethylnitronate + FMNH2 + O2 + H+ <=> FMN + Nitrite + H2O + Acetaldehyde | cytosol | 1.13.12.16 | ckp:ckrop_0539 or cdw:CDPW8_1362 | -
Nitrite Reductase (No-Forming) | H+ + Nitrite + Cytochrome c2+ <=> NO + H2O + Cytochrome c3+ | cytosol | 1.7.2.1 | ckp:ckrop_0107 | -
Nitric-Oxide:Oxidized Azurin Oxidoreductase | Oxidized azurin + H2O + NO <=> Reduced azurin + H+ + Nitrite | cytosol | 1.7.2.1 | ckp:ckrop_0107 | -
reduced ferredoxin:dinitrogen oxidoreductase (ATP-hydrolysing) | N2 + 16 H2O + 16 ATP + 8 Reducedferredoxin <=> 16 ADP + 16 Phosphate + 2 NH3 + 6 H+ + 8 Oxidizedferredoxin + H2 | cytosol | 1.18.6.1 | dku:Desku_2205 or hhc:M911_07925 | -
ATP:carbamate phosphotransferase | Carbamate + ATP <=> ADP + Carbamoylphosphate | cytosol | 2.7.2.2 | ckp:ckrop_0991 or haxi:HAALTHF_04080n or ckp:ckrop_0990 | -

Genes: ckp:ckrop_0539, cdw:CDPW8_1362, ckp:ckrop_0107, dku:Desku_2205, hhc:M911_07925, ckp:ckrop_0991, haxi:HAALTHF_04080n, ckp:ckrop_0990

Subsystem: Nitrogen metabolism